acyl-[acyl-carrier protein] thioesterase pathway in an organism or community that the file does not name
Subsystem of BT (cumbof/muODE), a genome-scale metabolic model of an organism or community that the file does not name. It holds 6 reactions and 2 genes.

1. Dodecanoyl-[acyl-carrier-protein] hydrolase, EC 3.1.2.21
   H2O + Dodecanoyl-ACP => H+ + ACP + ddca  (cytosol)
   Genes: CP092641_1_368 or CP092641_1_3821
   KEGG R04014; MetaNetX MNXR108591

2. fatty-acyl-ACP hydrolase, EC 3.1.2.14
   H2O + Decanoyl-ACP => H+ + ACP + Decanoate  (cytosol)
   KEGG R08158; MetaNetX MNXR111735

3. fatty-acyl-ACP hydrolase, EC 3.1.2.14
   H2O + Myristoyl-ACP => H+ + ACP + Myristic acid  (cytosol)
   KEGG R08159; MetaNetX MNXR111736

4. fatty-acyl-ACP hydrolase, EC 3.1.2.14
   H2O + Octanoyl-ACP => H+ + ACP + octanoate  (cytosol)
   KEGG R08157; MetaNetX MNXR111734

5. fatty-acyl-ACP hydrolase, EC 3.1.2.14
   H2O + Octadecanoyl-ACP => H+ + ACP + ocdca  (cytosol)

6. RXN-9548, EC 3.1.2.14
   H2O + Stearoyl-[acyl-carrier protein] => H+ + ACP + ocdca  (cytosol)